Cardiolipin Biosynthesis CL(18:0/20:2(11Z,14Z)/14:0/18:0) (SMP0212984)

Organism: Homo sapiens
Category: Metabolite Pathway / Metabolic

Summary:
Cardiolipin (CL) is an important component of the inner mitochondrial membrane where it constitutes about 20% of the total lipid composition. It is essential for the optimal function of numerous enzymes that are involved in mitochondrial energy metabolism (Wikipedia). Cardiolipin biosynthesis occurs mainly in the mitochondria, but there also exists an alternative synthesis route for CDP-diacylglycerol that takes place in the endoplasmic reticulum. This second route may supplement this pathway. All membrane-localized enzymes are coloured dark green in the image. First, dihydroxyacetone phosphate (or glycerone phosphate) from glycolysis is used by the cytosolic enzyme glycerol-3-phosphate dehydrogenase [NAD(+)] to synthesize sn-glycerol 3-phosphate. Second, the mitochondrial outer membrane enzyme glycerol-3-phosphate acyltransferase esterifies an acyl-group to the sn-1 position of sn-glycerol 3-phosphate to form 1-acyl-sn-glycerol 3-phosphate (lysophosphatidic acid or LPA). Third, the enzyme 1-acyl-sn-glycerol-3-phosphate acyltransferase converts LPA into phosphatidic acid (PA or 1,2-diacyl-sn-glycerol 3-phosphate) by esterifying an acyl-group to the sn-2 position of the glycerol backbone. PA is then transferred to the inner mitochondrial membrane to continue cardiolipin synthesis. Fourth, magnesium-dependent phosphatidate cytidylyltransferase catalyzes the conversion of PA into CDP-diacylglycerol. Fifth, CDP-diacylglycerol--glycerol-3-phosphate 3-phosphatidyltransferase synthesizes phosphatidylglycerophosphate (PGP). Sixth, phosphatidylglycerophosphatase and protein-tyrosine phosphatase dephosphorylates PGP to form phosphatidylglycerol (PG). Last, cardiolipin synthase catalyzes the synthesis of cardiolipin by transferring a phosphatidyl group from a second CDP-diacylglycerol to PG. It requires a divalent metal cation cofactor.

Proteins:
Glycerol-3-phosphate dehydrogenase [NAD(+)], cytoplasmic (GPD1, P21695); 1-Acyl-sn-glycerol-3-phosphate acyltransferase epsilon (AGPAT5, Q9NUQ2); Phosphatidate cytidylyltransferase 2 (CDS2, O95674); CDP-diacylglycerol--glycerol-3-phosphate 3-phosphatidyltransferase, mitochondrial (PGS1, Q32NB8); Phosphatidylglycerophosphatase and protein-tyrosine phosphatase 1 (PTPMT1, Q8WUK0); Cardiolipin synthase (CRLS1, Q9UJA2)

Metabolites:
CDP-DG(14:0/18:0); Cytidine monophosphate; Cytidine triphosphate; Dihydroxyacetone phosphate; Eicosadienoyl-CoA; Glycerol 3-phosphate; Heptadecanoyl-CoA; LysoPA(18:0/0:0); NAD; NADH; PA(18:0/20:2(11Z,14Z)); PG(16:0/16:0)

Reactions among these elements:
1. Dihydroxyacetone phosphate + NADH => Glycerol 3-phosphate + NAD; catalysed by Glycerol-3-phosphate dehydrogenase [NAD(+)], cytoplasmic (GPD1)
2. LysoPA(18:0/0:0) + Eicosadienoyl-CoA => Coenzyme A + PA(18:0/20:2(11Z,14Z)); catalysed by 1-Acyl-sn-glycerol-3-phosphate acyltransferase epsilon

References:
PMID 16678169, PMID 21173190, PMID 22409430, PMID 18238778, PMID 16460752, PMID 24549054, PMID 7772607, PMID 14702039, PMID 17974005